Pathway: Metabolic pathways - Halorubrum lacusprofundi (part 5 of 5)
KEGG pathway hla01100
Organism: Halorubrum lacusprofundi (Prokaryotes > Archaea > Methanobacteriota > Halorubrum)
Derived from the reference map by orthology, which does not show that the pathway is active here.

## Further reactions
CMP <=> Cytidine. dATP + Cytidine <=> dADP + CMP (R01548). Catalysed by uridine kinase: Hlac_1557.
CMP <=> Cytidine. dGTP + Cytidine <=> dGDP + CMP (R02091). Catalysed by uridine kinase: Hlac_1557.
CMP <=> Cytidine. dCTP + Cytidine <=> dCDP + CMP (R02371). Catalysed by uridine kinase: Hlac_1557.
CMP <=> Cytidine. dUTP + Cytidine <=> dUDP + CMP (R02372). Catalysed by uridine kinase: Hlac_1557.
CDP <=> CMP. ATP + CMP <=> ADP + CDP (R00512, EC 2.7.4.25). Catalysed by CMP/dCMP kinase: Hlac_1254, Hlac_1813.
dCTP <=> dUTP. dCTP + H2O <=> dUTP + Ammonia (R02325, EC 3.5.4.13). Catalysed by dCTP deaminase: Hlac_0445.
dUDP <=> dUMP. ATP + dUMP <=> ADP + dUDP (R02098, EC 2.7.4.9). Catalysed by dTMP kinase: Hlac_1888.
L-Serine <=> 5,10-Methylenetetrahydromethanopterin. L-Serine + 5,6,7,8-Tetrahydromethanopterin <=> 5,10-Methylenetetrahydromethanopterin + Glycine + H2O (R09099, EC 2.1.2.1). Catalysed by glycine hydroxymethyltransferase: Hlac_2034.
Protoporphyrin <=> Magnesium protoporphyrin. ATP + Protoporphyrin + Magnesium cation + H2O <=> ADP + Orthophosphate + Magnesium protoporphyrin + 2 H+ (R03877, EC 6.6.1.1). Catalysed by magnesium chelatase subunit D: Hlac_3462.
Heme <=> Heme O. Heme + H2O + trans,trans-Farnesyl diphosphate <=> Heme O + Diphosphate (R07411, EC 2.5.1.141). Catalysed by heme o synthase: Hlac_2407, Hlac_2852.
Heme O <=> Heme A. Heme O + H2O + 2 Acceptor <=> Heme A + 2 Reduced acceptor (R07412, EC 1.17.99.9). Catalysed by heme a synthase: Hlac_1803.
alpha-D-Ribose 1-phosphate <=> D-Ribose 5-phosphate (R01057, EC 5.4.2.2, 5.4.2.7). Catalysed by phosphomannomutase / phosphoglucomutase: Hlac_2256; phosphopentomutase: Hlac_1418.
UMP <=> Uridine. UMP + H2O <=> Uridine + Orthophosphate (R00963, EC 3.1.3.5). Catalysed by 5'/3'-nucleotidase: Hlac_1292, Hlac_2324.
UMP <=> Uracil. UMP + Diphosphate <=> Uracil + 5-Phospho-alpha-D-ribose 1-diphosphate (R00966, EC 2.4.2.9). Catalysed by uracil phosphoribosyltransferase: Hlac_2717.
UMP <=> Uridine. UTP + Uridine <=> UDP + UMP (R00967). Catalysed by uridine kinase: Hlac_1557.
UMP <=> Uridine. GTP + Uridine <=> GDP + UMP (R00968, EC 2.7.1.48). Catalysed by uridine kinase: Hlac_1557.
UMP <=> Uridine. ITP + Uridine <=> IDP + UMP (R00970). Catalysed by uridine kinase: Hlac_1557.
UMP <=> Uridine. dGTP + Uridine <=> dGDP + UMP (R01880). Catalysed by uridine kinase: Hlac_1557.
UMP <=> Uridine. dTTP + Uridine <=> dTDP + UMP (R02097). Catalysed by uridine kinase: Hlac_1557.
UMP <=> Uridine. dCTP + Uridine <=> dCDP + UMP (R02327). Catalysed by uridine kinase: Hlac_1557.
UMP <=> Uridine. dUTP + Uridine <=> dUDP + UMP (R02332). Catalysed by uridine kinase: Hlac_1557.
Riboflavin <=> FMN. CTP + Riboflavin <=> CDP + FMN (R08574, EC 2.7.1.161). Catalysed by riboflavin kinase, archaea type: Hlac_0355.
Thiamin diphosphate <=> Thiamin triphosphate. Thiamin diphosphate + ADP <=> Thiamin triphosphate + AMP (R11319, EC 2.7.4.3). Catalysed by adenylate kinase: Hlac_1912.
Inositol 1-phosphate <=> myo-Inositol. Inositol 1-phosphate + H2O <=> myo-Inositol + Orthophosphate (R01185, EC 3.1.3.25). Catalysed by myo-inositol-1(or 4)-monophosphatase: Hlac_0052, Hlac_1794.
Sucrose <=> D-Glucose + D-Fructose. Sucrose + H2O <=> D-Fructose + D-Glucose (R00801, EC 3.2.1.26). Catalysed by beta-fructofuranosidase: Hlac_2493.
D-Glucose <=> Sucrose. D-Glucose + Levan <=> Sucrose + Levan (R05140, EC 2.4.1.10). Catalysed by levansucrase: Hlac_2488.
D-Glucuronolactone <=> D-Glucarate. D-Glucuronolactone + NAD+ + 2 H2O <=> D-Glucarate + NADH + H+ (R02957, EC 1.2.1.3). Catalysed by aldehyde dehydrogenase (NAD+): Hlac_1152, Hlac_3047.
Adenosyl cobyrinate hexaamide <=> Adenosyl cobinamide. Adenosyl cobyrinate hexaamide + (R)-1-Aminopropan-2-ol <=> Adenosyl cobinamide + H2O (R05226, EC 3.5.1.90). Catalysed by adenosylcobinamide hydrolase: Hlac_0236.
Indole-3-acetaldehyde <=> Indole-3-acetate. Indole-3-acetaldehyde + NAD+ + H2O <=> Indole-3-acetate + NADH + H+ (R02678, EC 1.2.1.3). Catalysed by aldehyde dehydrogenase (NAD+): Hlac_1152, Hlac_3047.
(Indol-3-yl)acetamide <=> Indole-3-acetate. (Indol-3-yl)acetamide + H2O <=> Indole-3-acetate + Ammonia (R03096, EC 3.5.1.4). Catalysed by amidase: Hlac_1866, Hlac_2915.
3-Hydroxyanthranilate <=> Cinnavalininate. 2 3-Hydroxyanthranilate + 4 Oxygen <=> Cinnavalininate + 2 Superoxide + 2 Hydrogen peroxide + 2 H+ (R02670, EC 1.11.1.21). Catalysed by catalase-peroxidase: Hlac_1548.
Nicotinate D-ribonucleotide <=> Nicotinate. Nicotinate D-ribonucleotide + Diphosphate + ADP + Orthophosphate <=> Nicotinate + 5-Phospho-alpha-D-ribose 1-diphosphate + ATP + H2O + H+ (R01724, EC 6.3.4.21). Catalysed by nicotinate phosphoribosyltransferase: Hlac_2471.
Nicotinate D-ribonucleotide <=> Nicotinate D-ribonucleoside. Nicotinate D-ribonucleotide + H2O <=> Nicotinate D-ribonucleoside + Orthophosphate (R03346, EC 3.1.3.5). Catalysed by 5'/3'-nucleotidase: Hlac_1292, Hlac_2324.
NAD+ <=> NADP+. ATP + NAD+ <=> ADP + NADP+ (R00104, EC 2.7.1.23). Catalysed by NAD+ kinase: Hlac_0652, Hlac_1661.
dGDP <=> dGTP. dGTP + Pyruvate <=> dGDP + Phosphoenolpyruvate (R01858, EC 2.7.1.40). Catalysed by pyruvate kinase: Hlac_0562.
dCDP <=> dCMP. ATP + dCMP <=> ADP + dCDP (R01665, EC 2.7.4.25). Catalysed by CMP/dCMP kinase: Hlac_1254, Hlac_1813.
L-Alanine <=> Pyruvate. L-Alanine + NAD+ + H2O <=> Pyruvate + Ammonia + NADH + H+ (R00396, EC 1.4.1.1). Catalysed by alanine dehydrogenase: Hlac_0439.
2,3-Dihydroxytoluene <=> 2-Hydroxy-6-keto-2,4-heptadienoate. 2,3-Dihydroxytoluene + Oxygen <=> 2-Hydroxy-6-keto-2,4-heptadienoate (R04089, EC 1.13.11.2). Catalysed by catechol 2,3-dioxygenase: Hlac_0509.
Formate <=> CO2. Formate + Coenzyme F420 <=> CO2 + Reduced coenzyme F420 (R10797, EC 1.17.98.3). Catalysed by formate dehydrogenase (coenzyme F420) alpha subunit: Hlac_1238.
4-Guanidinobutanamide <=> 4-Guanidinobutanoate. 4-Guanidinobutanamide + H2O <=> 4-Guanidinobutanoate + Ammonia (R03180, EC 3.5.1.4). Catalysed by amidase: Hlac_1866, Hlac_2915.
Indole <=> L-Tryptophan. L-Serine + Indole <=> L-Tryptophan + H2O (R00674, EC 4.2.1.20). Catalysed by tryptophan synthase alpha chain: Hlac_1273; tryptophan synthase beta chain: Hlac_1272.
D-Glucono-1,5-lactone <=> D-Glucose. D-Glucose + Quinone <=> D-Glucono-1,5-lactone + Hydroquinone (R00305, EC 1.1.5.9). Catalysed by glucose dehydrogenase: Hlac_0165.
D-Glucono-1,5-lactone <=> beta-D-Glucose. beta-D-Glucose + NAD+ <=> D-Glucono-1,5-lactone + NADH + H+ (R01520, EC 1.1.1.47). Catalysed by glucose 1-dehydrogenase: Hlac_1022.
D-Glucono-1,5-lactone <=> beta-D-Glucose. beta-D-Glucose + NADP+ <=> D-Glucono-1,5-lactone + NADPH + H+ (R01521, EC 1.1.1.47). Catalysed by glucose 1-dehydrogenase: Hlac_1022.
O-Phospho-L-serine <=> L-Cysteine. O-Phospho-L-serine + Hydrogen sulfide <=> L-Cysteine + Orthophosphate (R07274, EC 2.5.1.47). Catalysed by cysteine synthase: Hlac_1358.
Thiamine <=> 5-(2-Hydroxyethyl)-4-methylthiazole + 4-Amino-5-hydroxymethyl-2-methylpyrimidine. Thiamine + H2O <=> 4-Amino-5-hydroxymethyl-2-methylpyrimidine + 5-(2-Hydroxyethyl)-4-methylthiazole + H+ (R02133, EC 3.5.99.2). Catalysed by thiaminase (transcriptional activator TenA): Hlac_2986, Hlac_2987.
4-Amino-5-aminomethyl-2-methylpyrimidine <=> 4-Amino-5-hydroxymethyl-2-methylpyrimidine. 4-Amino-5-aminomethyl-2-methylpyrimidine + H2O <=> 4-Amino-5-hydroxymethyl-2-methylpyrimidine + Ammonia (R09993, EC 3.5.99.2). Catalysed by thiaminase (transcriptional activator TenA): Hlac_2986, Hlac_2987.
Thymidine <=> dTMP. ATP + Thymidine <=> ADP + dTMP (R01567, EC 2.7.1.21). Catalysed by thymidine kinase: Hlac_1567.
Thymidine <=> dTMP. dTMP + H2O <=> Thymidine + Orthophosphate (R01569, EC 3.1.3.5). Catalysed by 5'/3'-nucleotidase: Hlac_1292, Hlac_2324.
3-Oxopimeloyl-CoA <=> Glutaryl-CoA. 3-Oxopimeloyl-CoA + CoA <=> Glutaryl-CoA + Acetyl-CoA (R05586, EC 2.3.1.16). Catalysed by acetyl-CoA acyltransferase: Hlac_1850.
Biotin <=> Biotinyl-5'-AMP. ATP + Biotin <=> Diphosphate + Biotinyl-5'-AMP (R01074, EC 6.3.4.15). Catalysed by BirA family transcriptional regulator, biotin operon repressor / biotin---[acetyl-CoA-carboxylase] ligase: Hlac_1468.
Biotinyl-5'-AMP <=> Holo-[carboxylase]. Biotinyl-5'-AMP + Apo-[carboxylase] <=> AMP + Holo-[carboxylase] (R05145, EC 6.3.4.15). Catalysed by BirA family transcriptional regulator, biotin operon repressor / biotin---[acetyl-CoA-carboxylase] ligase: Hlac_1468.
HCO3- <=> CO2. HCO3- + H+ <=> CO2 + H2O (R10092, EC 4.2.1.1). Catalysed by carbonic anhydrase: Hlac_1847.
ADP-glucose <=> alpha-Maltose 1-phosphate. ADP-glucose + D-Glucose 1-phosphate <=> ADP + alpha-Maltose 1-phosphate (R11530, EC 2.4.1.342). Catalysed by alpha-maltose-1-phosphate synthase: Hlac_0621.
Starch <=> alpha-D-Glucose. Starch + H2O <=> D-Glucose + Starch (R01790, EC 3.2.1.3). Catalysed by glucoamylase: Hlac_0545.
Starch <=> Dextrin. Starch <=> Dextrin + Maltose (R02112, EC 3.2.1.1, 3.2.1.133). Catalysed by cyclomaltodextrinase / maltogenic alpha-amylase / neopullulanase: Hlac_1504; maltose alpha-D-glucosyltransferase / alpha-amylase: Hlac_0587.
Cyclomaltodextrin <=> Maltodextrin. Cyclomaltodextrin + H2O <=> Maltodextrin (R03122, EC 3.2.1.54). Catalysed by cyclomaltodextrinase / maltogenic alpha-amylase / neopullulanase: Hlac_1504.
Maltodextrin <=> Maltose. Maltodextrin + H2O <=> Maltose (R11262, EC 3.2.1.1, 3.2.1.133). Catalysed by cyclomaltodextrinase / maltogenic alpha-amylase / neopullulanase: Hlac_1504; maltose alpha-D-glucosyltransferase / alpha-amylase: Hlac_0587.
Maltose <=> alpha,alpha-Trehalose (R01557, EC 5.4.99.16). Catalysed by maltose alpha-D-glucosyltransferase / alpha-amylase: Hlac_0587.
Maltose <=> D-Glucose. Amylose + n D-Glucose <=> n Maltose (R05196, EC 2.4.1.25). Catalysed by 4-alpha-glucanotransferase: Hlac_1505.
S-Adenosyl-L-homocysteine <=> S-Inosyl-L-homocysteine. S-Adenosyl-L-homocysteine + H2O <=> S-Inosyl-L-homocysteine + Ammonia (R00193, EC 3.5.4.28). Catalysed by 5-methylthioadenosine/S-adenosylhomocysteine deaminase: Hlac_0061, Hlac_2201.
4a-Hydroxytetrahydrobiopterin <=> Dihydrobiopterin. 4a-Hydroxytetrahydrobiopterin <=> Dihydrobiopterin + H2O (R04734, EC 4.2.1.96). Catalysed by 4a-hydroxytetrahydrobiopterin dehydratase: Hlac_1646.
Tetrahydrobiopterin <=> 7,8-Dihydrobiopterin. Tetrahydrobiopterin + NADP+ <=> 7,8-Dihydrobiopterin + NADPH + H+ (R11765, EC 1.5.1.3). Catalysed by dihydrofolate reductase: Hlac_0438, Hlac_2167.
Reduced FMN <=> FMN. Reduced FMN + NADP+ <=> FMN + NADPH + H+ (R05706, EC 1.5.1.38). Catalysed by FMN reductase: Hlac_1047.
Formaldehyde <=> Formate. Formaldehyde + NAD+ + H2O <=> Formate + NADH + H+ (R00604, EC 1.2.1.46). Catalysed by glutathione-independent formaldehyde dehydrogenase: Hlac_1837.
Molybdoenzyme molybdenum cofactor <=> Guanylyl molybdenum cofactor. Molybdoenzyme molybdenum cofactor + GTP <=> Guanylyl molybdenum cofactor + Diphosphate (R11581, EC 2.7.7.77). Catalysed by molybdenum cofactor guanylyltransferase: Hlac_2224.
Propanoate <=> Propanoyl-CoA. ATP + Propanoate + CoA <=> ADP + Orthophosphate + Propanoyl-CoA (R00920, EC 6.2.1.13). Catalysed by acetate---CoA ligase (ADP-forming): Hlac_0317.
Propanoate <=> Propanoyl-CoA. ATP + Propanoate + CoA <=> AMP + Diphosphate + Propanoyl-CoA (R00925, EC 6.2.1.1). Catalysed by acetyl-CoA synthetase: Hlac_0990, Hlac_1304, Hlac_1306.
myo-Inositol 4-phosphate <=> myo-Inositol. myo-Inositol 4-phosphate + H2O <=> myo-Inositol + Orthophosphate (R01186, EC 3.1.3.25). Catalysed by myo-inositol-1(or 4)-monophosphatase: Hlac_0052, Hlac_1794.
Glycerone <=> Glycerone phosphate. Phosphoenolpyruvate + Glycerone <=> Pyruvate + Glycerone phosphate (R01012, EC 2.7.1.121). Catalysed by phosphoenolpyruvate---glycerone phosphotransferase subunit DhaK: Hlac_1458; phosphoenolpyruvate---glycerone phosphotransferase subunit DhaL: Hlac_1459; phosphoenolpyruvate---glycerone phosphotransferase subunit DhaM: Hlac_1460.
4-Aminobutyraldehyde <=> 4-Aminobutanoate. 4-Aminobutyraldehyde + NADP+ + H2O <=> 4-Aminobutanoate + NADPH + H+ (R01986, EC 1.2.1.3). Catalysed by aldehyde dehydrogenase (NAD+): Hlac_1152, Hlac_3047.
4-Aminobutyraldehyde <=> 4-Aminobutanoate. 4-Aminobutyraldehyde + NAD+ + H2O <=> 4-Aminobutanoate + NADH + H+ (R02549, EC 1.2.1.3). Catalysed by aldehyde dehydrogenase (NAD+): Hlac_1152, Hlac_3047.
3,4-Dihydroxymandelaldehyde <=> 3,4-Dihydroxyphenylethyleneglycol. 3,4-Dihydroxyphenylethyleneglycol + NAD+ <=> 3,4-Dihydroxymandelaldehyde + NADH + H+ (R04880, EC 1.1.1.1). Catalysed by alcohol dehydrogenase: Hlac_1808, Hlac_3048; alcohol dehydrogenase, propanol-preferring: Hlac_0730.
Creatinine <=> Creatine. Creatinine + H2O <=> Creatine (R01884, EC 3.5.2.10). Catalysed by creatinine amidohydrolase: Hlac_0080, Hlac_0915, Hlac_1389.
L-Glutamate 5-semialdehyde <=> L-Glutamate. L-Glutamate 5-semialdehyde + NAD+ + H2O <=> L-Glutamate + NADH + H+ (R00245, EC 1.2.1.88). Catalysed by 1-pyrroline-5-carboxylate dehydrogenase: Hlac_3373.
Raffinose <=> Sucrose. Raffinose + H2O <=> D-Galactose + Sucrose (R01103, EC 3.2.1.22). Catalysed by alpha-galactosidase: Hlac_2869.
Raffinose <=> Melibiose. Raffinose + H2O <=> Melibiose + D-Fructose (R02410, EC 3.2.1.26). Catalysed by beta-fructofuranosidase: Hlac_2493.
Melibiose <=> D-Glucose. Melibiose + H2O <=> D-Galactose + D-Glucose (R01101, EC 3.2.1.22). Catalysed by alpha-galactosidase: Hlac_2869.
Stachyose <=> D-Gal alpha 1->6D-Gal alpha 1->6D-Glucose. Stachyose + H2O <=> D-Gal alpha 1->6D-Gal alpha 1->6D-Glucose + D-Fructose (R03635, EC 3.2.1.26). Catalysed by beta-fructofuranosidase: Hlac_2493.
D-Gal alpha 1->6D-Gal alpha 1->6D-Glucose <=> D-Galactose. D-Gal alpha 1->6D-Gal alpha 1->6D-Glucose + H2O <=> D-Galactose + Melibiose (R05549, EC 3.2.1.22). Catalysed by alpha-galactosidase: Hlac_2869.
Raffinose <=> Stachyose. Stachyose + H2O <=> Raffinose + D-Galactose (R03634, EC 3.2.1.22). Catalysed by alpha-galactosidase: Hlac_2869.
sn-Glycerol 3-phosphate <=> Glycerol. ATP + Glycerol <=> ADP + sn-Glycerol 3-phosphate (R00847, EC 2.7.1.30). Catalysed by glycerol kinase: Hlac_1122.
sn-Glycerol 3-phosphate <=> Glycerone phosphate. sn-Glycerol 3-phosphate + FAD <=> Glycerone phosphate + FADH2 (R00848, EC 1.1.5.3). Catalysed by glycerol-3-phosphate dehydrogenase: Hlac_1123; glycerol-3-phosphate dehydrogenase subunit B: Hlac_1124; glycerol-3-phosphate dehydrogenase subunit C: Hlac_1125.
1,2-Diacyl-3-alpha-D-glucosyl-sn-glycerol <=> alpha-Kojibiosyldiacylglycerol. UDP-glucose + 1,2-Diacyl-3-alpha-D-glucosyl-sn-glycerol <=> UDP + alpha-Kojibiosyldiacylglycerol (R05164, EC 2.4.1.208). Catalysed by 1,2-diacylglycerol-3-alpha-glucose alpha-1,2-glucosyltransferase: Hlac_1228.
Lactosylceramide <=> Globotriaosylceramide. H2O + Globotriaosylceramide <=> D-Galactose + Lactosylceramide (R05961, EC 3.2.1.22). Catalysed by alpha-galactosidase: Hlac_2869.
4-Deoxy-L-threo-hex-4-enopyranuronate <=> 5-Dehydro-4-deoxy-D-glucuronate (R13196, EC 4.2.99.25). Catalysed by unsaturated pyranuronate lyase: Hlac_2037.
CDP-diacylglycerol <=> Phosphatidylglycerophosphate. CDP-diacylglycerol + sn-Glycerol 3-phosphate <=> CMP + Phosphatidylglycerophosphate (R01801, EC 2.7.8.5). Catalysed by CDP-diacylglycerol---glycerol-3-phosphate 3-phosphatidyltransferase: Hlac_0521.
Cardiolipin <=> Phosphatidylglycerol. 2 Phosphatidylglycerol <=> Cardiolipin + Glycerol (R07390, EC 2.7.8.-). Catalysed by cardiolipin synthase A/B: Hlac_2403.
D-Glucose 6-phosphate <=> D-Glucose. ATP + D-Glucose <=> ADP + D-Glucose 6-phosphate (R00299, EC 2.7.1.2). Catalysed by glucokinase: Hlac_0043.
D-Glucose 6-phosphate <=> D-Fructose 6-phosphate (R00771, EC 5.3.1.9). Catalysed by glucose-6-phosphate isomerase: Hlac_2287.
Glutathione <=> Cys-Gly. Glutathione + H2O <=> Cys-Gly + L-Glutamate (R00494, EC 3.4.19.13). Catalysed by gamma-glutamyltranspeptidase / glutathione hydrolase: Hlac_2090.
Glutathione <=> (5-L-Glutamyl)-L-amino acid. Glutathione + L-Amino acid <=> Cys-Gly + (5-L-Glutamyl)-L-amino acid (R01262, EC 2.3.2.2). Catalysed by gamma-glutamyltranspeptidase / glutathione hydrolase: Hlac_2090.
R-S-Glutathione <=> R-S-Cysteinylglycine. R-S-Glutathione + H2O <=> R-S-Cysteinylglycine + L-Glutamate (R03916, EC 2.3.2.2). Catalysed by gamma-glutamyltranspeptidase / glutathione hydrolase: Hlac_2090.
4-Hydroxy-2-oxoglutarate <=> Glyoxylate. 4-Hydroxy-2-oxoglutarate <=> Pyruvate + Glyoxylate (R00470, EC 4.1.3.42). Catalysed by 2-dehydro-3-deoxyphosphogluconate aldolase / (4S)-4-hydroxy-2-oxoglutarate aldolase: Hlac_0151, Hlac_2860.
L-Asparagine <=> L-Aspartate. L-Asparagine + H2O <=> L-Aspartate + Ammonia (R00485, EC 3.5.1.1). Catalysed by L-asparaginase: Hlac_2272; L-asparaginase / beta-aspartyl-peptidase: Hlac_2332.
Formamide <=> Ammonia. Formamide + H2O <=> Formate + Ammonia (R00524, EC 3.5.1.49). Catalysed by formamidase: Hlac_2285.
L-Asparagine <=> L-Aspartate. ATP + L-Aspartate + L-Glutamine + H2O <=> AMP + Diphosphate + L-Asparagine + L-Glutamate (R00578, EC 6.3.5.4). Catalysed by asparagine synthase (glutamine-hydrolysing): Hlac_0611.
ITP <=> IDP. ITP + H2O <=> IDP + Orthophosphate (R00719, EC 3.6.1.73). Catalysed by inosine/xanthosine triphosphatase: Hlac_0603.
ITP <=> IMP. ITP + H2O <=> IMP + Diphosphate (R00720, EC 3.6.1.66). Catalysed by XTP/dITP diphosphohydrolase: Hlac_2200.
ITP <=> IDP. ATP + IDP <=> ADP + ITP (R00722, EC 2.7.4.6). Catalysed by nucleoside-diphosphate kinase: Hlac_1845.
Ethanol <=> Acetaldehyde. Ethanol + NAD+ <=> Acetaldehyde + NADH + H+ (R00754, EC 1.1.1.1). Catalysed by alcohol dehydrogenase: Hlac_1808, Hlac_3048; alcohol dehydrogenase, propanol-preferring: Hlac_0730.
ADP-ribose <=> D-Ribose 5-phosphate. ADP-ribose + H2O <=> AMP + D-Ribose 5-phosphate (R01054, EC 3.6.1.13, 3.6.1.-). Catalysed by ADP-ribose diphosphatase: Hlac_0092, Hlac_2467.
O-Acetyl-L-homoserine <=> L-Homocysteine. O-Acetyl-L-homoserine + Hydrogen sulfide <=> L-Homocysteine + Acetate (R01287, EC 2.5.1.49). Catalysed by O-acetylhomoserine (thiol)-lyase: Hlac_2551, Hlac_2642.
D-Xylose <=> D-Xylonolactone. D-Xylose + NAD+ <=> D-Xylonolactone + NADH + H+ (R01429, EC 1.1.1.121, 1.1.1.175). Catalysed by D-xylose 1-dehydrogenase (NADP+, D-xylono-1,5-lactone-forming): Hlac_2419.
D-Xylonate <=> 2-Dehydro-3-deoxy-D-xylonate. D-Xylonate <=> 2-Dehydro-3-deoxy-D-xylonate + H2O (R02429, EC 4.2.1.82). Catalysed by D-xylonate dehydratase: Hlac_2242.
2-Dehydro-3-deoxy-D-xylonate <=> 2,5-Dioxopentanoate. 2-Dehydro-3-deoxy-D-xylonate <=> 2,5-Dioxopentanoate + H2O (R09186, EC 4.2.1.141). Catalysed by 2-dehydro-3-deoxy-D-arabinonate dehydratase: Hlac_2243.
D-Xylose <=> D-Xylonolactone. D-Xylose + NADP+ <=> D-Xylonolactone + NADPH + H+ (R01430, EC 1.1.1.179). Catalysed by D-xylose 1-dehydrogenase (NADP+, D-xylono-1,5-lactone-forming): Hlac_2419.
D-Xylose <=> D-Xylono-1,4-lactone. D-Xylose + NADP+ <=> D-Xylono-1,4-lactone + NADPH + H+ (R12643, EC 1.1.1.424). Catalysed by D-xylose 1-dehydrogenase (NADP+, D-xylono-1,4-lactone-forming): Hlac_1560, Hlac_2241.
Cob(I)alamin <=> Cobamide coenzyme. ATP + Cob(I)alamin <=> Triphosphate + Cobamide coenzyme (R01492, EC 2.5.1.17). Catalysed by cob(I)alamin adenosyltransferase: Hlac_2349; cob(I)alamin adenosyltransferase: Hlac_0237.
Deoxycytidine <=> dCMP. dCMP + H2O <=> Deoxycytidine + Orthophosphate (R01664, EC 3.1.3.5). Catalysed by 5'/3'-nucleotidase: Hlac_1292, Hlac_2324.
Pyridoxal <=> Pyridoxine. Pyridoxine + NADP+ <=> Pyridoxal + NADPH + H+ (R01708, EC 1.1.1.65). Catalysed by pyridoxine 4-dehydrogenase: Hlac_1321.
(R)-S-Lactoylglutathione <=> (R)-Lactate. (R)-S-Lactoylglutathione + H2O <=> Glutathione + (R)-Lactate (R01736, EC 3.1.2.6). Catalysed by hydroxyacylglutathione hydrolase: Hlac_0383.
O-Acetyl-L-homoserine <=> L-Homoserine. Acetyl-CoA + L-Homoserine <=> CoA + O-Acetyl-L-homoserine (R01776, EC 2.3.1.31). Catalysed by homoserine O-acetyltransferase/O-succinyltransferase: Hlac_2550.
O-Acetyl-L-homoserine <=> L-Homocysteine. O-Acetyl-L-homoserine + Thiosulfate + Thioredoxin + H+ <=> L-Homocysteine + Sulfite + Thioredoxin disulfide + Acetate (R02026). Catalysed by O-acetylhomoserine (thiol)-lyase: Hlac_2551, Hlac_2642.
Imidazole-4-acetaldehyde <=> Imidazole-4-acetate. Imidazole-4-acetaldehyde + NAD+ + H2O <=> Imidazole-4-acetate + NADH + H+ (R04065, EC 1.2.1.3). Catalysed by aldehyde dehydrogenase (NAD+): Hlac_1152, Hlac_3047.
Nicotinamide-beta-riboside <=> Nicotinamide D-ribonucleotide. Nicotinamide D-ribonucleotide + H2O <=> Nicotinamide-beta-riboside + Orthophosphate (R02323, EC 3.1.3.5). Catalysed by 5'/3'-nucleotidase: Hlac_1292, Hlac_2324.
Nicotinamide D-ribonucleotide <=> NAD+. ATP + Nicotinamide D-ribonucleotide <=> Diphosphate + NAD+ (R00137, EC 2.7.7.1). Catalysed by nicotinamide-nucleotide adenylyltransferase: Hlac_1037.
Nicotinamide D-ribonucleotide <=> Nicotinate D-ribonucleotide. Nicotinamide D-ribonucleotide + H2O <=> Nicotinate D-ribonucleotide + Ammonia (R02322, EC 3.5.1.42). Catalysed by nicotinamide-nucleotide amidase: Hlac_1563.
Deoxycytidine <=> Deoxyuridine. Deoxycytidine + H2O <=> Deoxyuridine + Ammonia (R02485, EC 3.5.4.5). Catalysed by cytidine deaminase: Hlac_0939.
Deoxyuridine <=> dUMP. ATP + Deoxyuridine <=> ADP + dUMP (R02099, EC 2.7.1.21). Catalysed by thymidine kinase: Hlac_1567.
Deoxyuridine <=> dUMP. dUMP + H2O <=> Deoxyuridine + Orthophosphate (R02102, EC 3.1.3.5). Catalysed by 5'/3'-nucleotidase: Hlac_1292, Hlac_2324.
Deoxyuridine <=> Uracil. Deoxyuridine + Orthophosphate <=> Uracil + 2-Deoxy-D-ribose 1-phosphate (R02484, EC 2.4.2.3). Catalysed by uridine phosphorylase: Hlac_0938.
(R)-S-Lactoylglutathione <=> Methylglyoxal. (R)-S-Lactoylglutathione <=> Glutathione + Methylglyoxal (R02530, EC 4.4.1.5). Catalysed by lactoylglutathione lyase: Hlac_0211, Hlac_1002.
beta-D-Fructose 6-phosphate <=> alpha-D-Glucose 6-phosphate. alpha-D-Glucose 6-phosphate <=> beta-D-Fructose 6-phosphate (R02740, EC 5.3.1.9). Catalysed by glucose-6-phosphate isomerase: Hlac_2287.
2-Deoxy-D-ribose 1-phosphate <=> 2-Deoxy-D-ribose 5-phosphate (R02749, EC 5.4.2.7). Catalysed by phosphopentomutase: Hlac_1418.
2-Deoxy-D-ribose 5-phosphate <=> D-Glyceraldehyde 3-phosphate. 2-Deoxy-D-ribose 5-phosphate <=> D-Glyceraldehyde 3-phosphate + Acetaldehyde (R01066, EC 4.1.2.4). Catalysed by deoxyribose-phosphate aldolase: Hlac_2141.
3-Oxoacyl-[acyl-carrier protein] <=> (3R)-3-Hydroxyacyl-[acyl-carrier protein]. (3R)-3-Hydroxyacyl-[acyl-carrier protein] + NADP+ <=> 3-Oxoacyl-[acyl-carrier protein] + NADPH + H+ (R02767, EC 1.1.1.100). Catalysed by 3-oxoacyl-[acyl-carrier protein] reductase: Hlac_2582.
XTP <=> Xanthosine 5'-phosphate. XTP + H2O <=> Xanthosine 5'-phosphate + Diphosphate (R02720, EC 3.6.1.66). Catalysed by XTP/dITP diphosphohydrolase: Hlac_2200.
4-Trimethylammoniobutanal <=> 4-Trimethylammoniobutanoate. 4-Trimethylammoniobutanal + NAD+ + H2O <=> 4-Trimethylammoniobutanoate + NADH + H+ (R03283, EC 1.2.1.3). Catalysed by aldehyde dehydrogenase (NAD+): Hlac_1152, Hlac_3047.
2-Carboxy-2,5-dihydro-5-oxofuran-2-acetate <=> 2-Oxo-2,3-dihydrofuran-5-acetate. 2-Carboxy-2,5-dihydro-5-oxofuran-2-acetate <=> 2-Oxo-2,3-dihydrofuran-5-acetate + CO2 (R03470, EC 4.1.1.44). Catalysed by 4-carboxymuconolactone decarboxylase: Hlac_1176.
3'-AMP <=> Adenosine. 3'-AMP + H2O <=> Adenosine + Orthophosphate (R01562, EC 3.1.3.6). Catalysed by 5'/3'-nucleotidase: Hlac_1292, Hlac_2324.
3'-UMP <=> Uridine. 3'-UMP + H2O <=> Uridine + Orthophosphate (R01877, EC 3.1.3.6). Catalysed by 5'/3'-nucleotidase: Hlac_1292, Hlac_2324.
Carbamate <=> Carbamoyl phosphate. ATP + Carbamate <=> ADP + Carbamoyl phosphate (R01395, EC 6.3.5.5). Catalysed by carbamoyl-phosphate synthase large subunit: Hlac_1720; carbamoyl-phosphate synthase small subunit: Hlac_2325.
L-Selenocysteine <=> L-Alanine + Hydrogen selenide. L-Selenocysteine + Reduced acceptor <=> Hydrogen selenide + L-Alanine + Acceptor (R03599, EC 4.4.1.16). Catalysed by cysteine desulfurase / selenocysteine lyase: Hlac_2248, Hlac_2304.
Glutaminyl-tRNA <=> L-Glutamyl-tRNA(Gln). Glutaminyl-tRNA + L-Glutamate + Orthophosphate + ADP <=> L-Glutamyl-tRNA(Gln) + L-Glutamine + ATP + H2O (R03905, EC 6.3.5.7). Catalysed by aspartyl-tRNA(Asn)/glutamyl-tRNA(Gln) amidotransferase subunit A: Hlac_0835; aspartyl-tRNA(Asn)/glutamyl-tRNA(Gln) amidotransferase subunit B: Hlac_0431; aspartyl-tRNA(Asn)/glutamyl-tRNA(Gln) amidotransferase subunit C: Hlac_0834; glutamyl-tRNA(Gln) amidotransferase subunit E: Hlac_1472; glutamyl-tRNA(Gln) amidotransferase subunit D: Hlac_2140.
3'-CMP <=> Cytidine. 3'-CMP + H2O <=> Cytidine + Orthophosphate (R02370, EC 3.1.3.6). Catalysed by 5'/3'-nucleotidase: Hlac_1292, Hlac_2324.
alpha-D-Galactosyl-(1->4)-beta-D-galactosyl-(1->4)-beta-D-glucosyl-(1<->1)-ceramide <=> Lactosylceramide. alpha-D-Galactosyl-(1->4)-beta-D-galactosyl-(1->4)-beta-D-glucosyl-(1<->1)-ceramide + H2O <=> D-Galactose + Lactosylceramide (R03618, EC 3.2.1.22). Catalysed by alpha-galactosidase: Hlac_2869.
2-Methylbut-2-enoyl-CoA <=> (S)-2-Methylbutanoyl-CoA. (S)-2-Methylbutanoyl-CoA + Acceptor <=> 2-Methylbut-2-enoyl-CoA + Reduced acceptor (R03172, EC 1.3.8.7). Catalysed by acyl-CoA dehydrogenase: Hlac_0221, Hlac_1318, Hlac_1498.
5-Hydroxyindoleacetaldehyde <=> 5-Hydroxyindoleacetate. 5-Hydroxyindoleacetaldehyde + NAD+ + H2O <=> 5-Hydroxyindoleacetate + H+ + NADH (R04903, EC 1.2.1.3). Catalysed by aldehyde dehydrogenase (NAD+): Hlac_1152, Hlac_3047.
Se-Methyl-L-selenocysteine <=> Methaneselenol. Se-Methyl-L-selenocysteine + H2O <=> Pyruvate + Ammonia + Methaneselenol (R09366, EC 4.4.1.1). Catalysed by cystathionine gamma-lyase: Hlac_1546.
Selenohomocysteine <=> L-Selenomethionine. Selenohomocysteine + 5-Methyltetrahydropteroyltri-L-glutamate <=> L-Selenomethionine + Tetrahydropteroyltri-L-glutamate (R09365, EC 2.1.1.14). Catalysed by 5-methyltetrahydropteroyltriglutamate--homocysteine methyltransferase: Hlac_2107, Hlac_2108.
L-Selenomethionine <=> Methaneselenol. L-Selenomethionine + H2O <=> Methaneselenol + Ammonia + 2-Oxobutanoate (R04770, EC 4.4.1.1). Catalysed by cystathionine gamma-lyase: Hlac_1546.
L-Selenomethionine <=> Selenomethionyl-tRNA(Met). ATP + L-Selenomethionine + tRNA(Met) <=> AMP + Diphosphate + Selenomethionyl-tRNA(Met) (R04773, EC 6.1.1.10). Catalysed by methionyl-tRNA synthetase: Hlac_0447.
Guanosine 3'-phosphate <=> Guanosine. Guanosine 3'-phosphate + H2O <=> Guanosine + Orthophosphate (R02148, EC 3.1.3.6). Catalysed by 5'/3'-nucleotidase: Hlac_1292, Hlac_2324.
trans-3-Chloroacrylic acid <=> trans-3-Chloroallyl aldehyde. trans-3-Chloroallyl aldehyde + H2O <=> trans-3-Chloroacrylic acid + 2 H+ (R05237, EC 1.2.1.3). Catalysed by aldehyde dehydrogenase (NAD+): Hlac_1152, Hlac_3047.
trans-3-Chloroallyl aldehyde <=> trans-3-Chloro-2-propene-1-ol. trans-3-Chloro-2-propene-1-ol + NAD+ <=> trans-3-Chloroallyl aldehyde + NADH + H+ (R05233, EC 1.1.1.1). Catalysed by alcohol dehydrogenase: Hlac_1808, Hlac_3048; alcohol dehydrogenase, propanol-preferring: Hlac_0730.
cis-3-Chloroacrylic acid <=> cis-3-Chloroallyl aldehyde. cis-3-Chloroallyl aldehyde + H2O <=> cis-3-Chloroacrylic acid + 2 H+ (R05238, EC 1.2.1.3). Catalysed by aldehyde dehydrogenase (NAD+): Hlac_1152, Hlac_3047.
cis-3-Chloroallyl aldehyde <=> cis-3-Chloro-2-propene-1-ol. cis-3-Chloro-2-propene-1-ol + NAD+ <=> cis-3-Chloroallyl aldehyde + NADH + H+ (R05234, EC 1.1.1.1). Catalysed by alcohol dehydrogenase: Hlac_1808, Hlac_3048; alcohol dehydrogenase, propanol-preferring: Hlac_0730.
Chloroacetic acid <=> Chloroacetaldehyde. Chloroacetaldehyde + NAD+ + H2O <=> Chloroacetic acid + NADH + H+ (R05286, EC 1.2.1.3). Catalysed by aldehyde dehydrogenase (NAD+): Hlac_1152, Hlac_3047.
Chloroacetic acid <=> Glycolate. Chloroacetic acid + H2O <=> Glycolate + Hydrochloric acid (R05287, EC 3.8.1.2). Catalysed by 2-haloacid dehalogenase: Hlac_2517.
4-Chlorocatechol <=> 5-Chloro-2-hydroxymuconic semialdehyde. 4-Chlorocatechol + Oxygen <=> 5-Chloro-2-hydroxymuconic semialdehyde (R05406, EC 1.13.11.2). Catalysed by catechol 2,3-dioxygenase: Hlac_0509.
Cobalt-precorrin 3 <=> Cobalt-precorrin 4. Cobalt-precorrin 3 + S-Adenosyl-L-methionine <=> Cobalt-precorrin 4 + S-Adenosyl-L-homocysteine (R05809, EC 2.1.1.131). Catalysed by precorrin-3B C17-methyltransferase / cobalt-factor III methyltransferase: Hlac_3473, Hlac_3474.
L-Allothreonine <=> Glycine. L-Allothreonine <=> Glycine + Acetaldehyde (R06171, EC 4.1.2.48). Catalysed by threonine aldolase: Hlac_1281.
(R)-Lipoate <=> Lipoyl-AMP. ATP + (R)-Lipoate <=> Diphosphate + Lipoyl-AMP (R07770, EC 6.3.1.20). Catalysed by lipoate---protein ligase: Hlac_0532.
Propan-2-ol <=> Acetone. Propan-2-ol + NAD+ <=> Acetone + NADH + H+ (R10703, EC 1.1.1.-). Catalysed by NAD+-dependent secondary alcohol dehydrogenase Adh1: Hlac_0730.
(S)-2-Aminobutanoate <=> 2-Oxobutanoate. (S)-2-Aminobutanoate + 2-Oxoglutarate <=> 2-Oxobutanoate + L-Glutamate (R10991, EC 2.6.1.42). Catalysed by branched-chain amino acid aminotransferase: Hlac_0353, Hlac_0461.
(R)-Lipoate <=> Enzyme N6-(lipoyl)lysine. ATP + (R)-Lipoate + [Lipoyl-carrier protein]-L-lysine <=> Protein N6-(lipoyl)lysine + AMP + Diphosphate (R11143, EC 6.3.1.20). Catalysed by lipoate---protein ligase: Hlac_0532.
(R)-Lipoate <=> Lipoylprotein. ATP + (R)-Lipoate + Glycine cleavage system H <=> Lipoylprotein + AMP + Diphosphate (R12433, EC 6.3.1.20). Catalysed by lipoate---protein ligase: Hlac_0532.
Dihydrolipoate <=> Dihydrolipoyl-AMP. ATP + Dihydrolipoate <=> Dihydrolipoyl-AMP + Diphosphate (R12434). Catalysed by lipoate---protein ligase: Hlac_0532.

## Other genes on the map
Hlac_1116: hypothetical protein [K00404; EC 7.1.1.9]
Hlac_0275: ATP synthase H subunit [K02107]
Hlac_0281: ATP synthase, A subunit [K02117; EC 7.1.2.2, 7.2.2.1]
Hlac_0282: H+transporting two-sector ATPase alpha/beta subunit central region [K02118]
Hlac_0279: ATP synthase A1, C subunit [K02119]
Hlac_0283: V-type ATPase, D subunit [K02120]
Hlac_0278: H+transporting two-sector ATPase E subunit [K02121]
Hlac_0280: Vacuolar H+transporting two-sector ATPase F subunit [K02122]
Hlac_0276: V-type ATPase 116 kDa subunit [K02123]
Hlac_0277: H+transporting two-sector ATPase C subunit [K02124]
Hlac_2413: cytochrome c oxidase subunit I [K02274; EC 7.1.1.9]
Hlac_0785: cytochrome c oxidase, subunit II [K02275; EC 7.1.1.9]
Hlac_2412: cytochrome c oxidase subunit II [K02275; EC 7.1.1.9]
Hlac_2853: cytochrome c oxidase subunit III [K02276; EC 7.1.1.9]
Hlac_0791: conserved hypothetical protein [K02277; EC 7.1.1.9]
Hlac_1173: halocyanin domain protein [K02638]
Hlac_0937: FAD-dependent pyridine nucleotide-disulphide oxidoreductase [K03885; EC 1.6.5.9]
Hlac_0786: cytochrome c oxidase subunit I [K15408; EC 7.1.1.9]
Hlac_0083: DoxX family protein [K16937; EC 1.8.5.2]
Hlac_0953: DoxX family protein [K16937; EC 1.8.5.2]
Hlac_1027: DoxX family protein [K16937; EC 1.8.5.2]
Hlac_0797: Alcohol dehydrogenase GroES domain protein [K22969; EC 1.1.1.47]
Hlac_1684: ornithine cyclodeaminase [K28013; EC 4.3.1.12]

## Modules complete in this genome
Valine/isoleucine biosynthesis, pyruvate => valine / 2-oxobutanoate => isoleucine (M00019)
Tryptophan biosynthesis, chorismate => tryptophan (M00023)
C10-C20 isoprenoid biosynthesis, bacteria (M00364)
C10-C20 isoprenoid biosynthesis, archaea (M00365)
Histidine biosynthesis, PRPP => histidine (M00026)
De novo purine biosynthesis, PRPP + glutamine => IMP (M00048)
Adenine ribonucleotide biosynthesis, IMP => ADP,ATP (M00049)
De novo pyrimidine biosynthesis, glutamine (+ PRPP) => UMP (M00051)
Pyrimidine ribonucleotide biosynthesis, UMP => UDP/UTP,CDP/CTP (M00052)
Deoxyribonucleotide biosynthesis, ADP/GDP/CDP/UDP => dATP/dGTP/dCTP/dUTP (M00053)
beta-Oxidation, acyl-CoA synthesis (M00086)
C1-unit interconversion, prokaryotes (M00140)
Succinate dehydrogenase, prokaryotes (M00149)
Citrate cycle, first carbon oxidation, oxaloacetate => 2-oxoglutarate (M00010)
Citrate cycle, second carbon oxidation, 2-oxoglutarate => oxaloacetate (M00011)
Glycolysis, core module involving three-carbon compounds (M00002)
Gluconeogenesis, oxaloacetate => fructose-6P (M00003)
PRPP biosynthesis, ribose-5P => PRPP (M00005)
Citrate cycle (TCA cycle, Krebs cycle) (M00009)
Threonine biosynthesis, aspartate => homoserine => threonine (M00018)
F420 biosynthesis, archaea (M00378)
Propanoyl-CoA metabolism, propanoyl-CoA => succinyl-CoA (M00741)
Ornithine biosynthesis, mediated by LysW, glutamate => ornithine (M00763)
Isoleucine biosynthesis, pyruvate => 2-oxobutanoate (M00535)
Cytochrome c oxidase, prokaryotes (M00155)
Glycine cleavage system (M00621)
Assimilatory nitrate reduction, nitrate => ammonia (M00531)
Isoleucine biosynthesis, threonine => 2-oxobutanoate => isoleucine (M00570)
V/A-type ATPase, prokaryotes (M00159)
Leucine biosynthesis, 2-oxoisovalerate => 2-oxoisocaproate (M00432)
CAM (Crassulacean acid metabolism), dark (M00168)
Pyruvate oxidation, pyruvate => acetyl-CoA (M00307)
Semi-phosphorylative Entner-Doudoroff pathway, gluconate => glycerate-3P (M00308)
C5 isoprenoid biosynthesis, mevalonate pathway, archaea (M00849)
Arginine biosynthesis, ornithine => arginine (M00844)
Heme biosynthesis, archaea, siroheme => heme (M00847)
Molybdenum cofactor biosynthesis, GTP => molybdenum cofactor (M00880)
Pyrimidine deoxyribonucleotide biosynthesis, UDP => dTTP (M00938)
Proline degradation, proline => glutamate (M00970)
Coenzyme A biosynthesis, archaea, 2-oxoisovalerate => 4-phosphopantoate => CoA (M00914)
Pentose bisphosphate pathway (nucleoside degradation), archaea, nucleoside/NMP => 3-PGA/glycerone phosphate (M00968)
UDP-GlcNAc biosynthesis, prokaryotes, Fru-6P => UDP-GlcNAc (M00909)
Pyridoxal phosphate biosynthesis, R5P + glyceraldehyde-3P + glutamine => pyridoxal-P (M00916)
Bacterioruberin biosynthesis, archaea, lycopene => bacterioruberin (M01041)

## Related pathways
Glycolysis / Gluconeogenesis; Citrate cycle (TCA cycle); Pentose phosphate pathway; Pentose and glucuronate interconversions; Fructose and mannose metabolism; Galactose metabolism; Ascorbate and aldarate metabolism; Fatty acid biosynthesis; Fatty acid degradation; Steroid biosynthesis; Ubiquinone and other terpenoid-quinone biosynthesis; Oxidative phosphorylation; Arginine biosynthesis; Purine metabolism; Pyrimidine metabolism; Alanine, aspartate and glutamate metabolism; Glycine, serine and threonine metabolism; Monobactam biosynthesis; Cysteine and methionine metabolism; Valine, leucine and isoleucine degradation; Valine, leucine and isoleucine biosynthesis; Lysine biosynthesis; Lysine degradation; Arginine and proline metabolism; Histidine metabolism; Tyrosine metabolism; Phenylalanine metabolism; Chlorocyclohexane and chlorobenzene degradation; Benzoate degradation; Tryptophan metabolism; Phenylalanine, tyrosine and tryptophan biosynthesis; Novobiocin biosynthesis; beta-Alanine metabolism; Taurine and hypotaurine metabolism; Selenocompound metabolism; Cyanoamino acid metabolism; D-Amino acid metabolism; Glutathione metabolism; Starch and sucrose metabolism; Amino sugar and nucleotide sugar metabolism; Streptomycin biosynthesis; Exopolysaccharide biosynthesis; Glycerolipid metabolism; Inositol phosphate metabolism; Glycerophospholipid metabolism; alpha-Linolenic acid metabolism; Sphingolipid metabolism; Pyruvate metabolism; Xylene degradation; Chloroalkane and chloroalkene degradation; Naphthalene degradation; Aminobenzoate degradation; Glyoxylate and dicarboxylate metabolism; Propanoate metabolism; Styrene degradation; Butanoate metabolism; C5-Branched dibasic acid metabolism; One carbon pool by folate; Methane metabolism; Carbon fixation pathways in prokaryotes; Thiamine metabolism; Riboflavin metabolism; Vitamin B6 metabolism; Nicotinate and nicotinamide metabolism; Pantothenate and CoA biosynthesis; Biotin metabolism; Lipoic acid metabolism; Folate biosynthesis; Porphyrin metabolism; Terpenoid backbone biosynthesis; Carotenoid biosynthesis; Pinene, camphor and geraniol degradation; Sesquiterpenoid and triterpenoid biosynthesis; Nitrogen metabolism; Sulfur metabolism; Biosynthesis of various plant secondary metabolites
